Sulfurospirillum_0 (cgj-tang/MAMBO_MCMC_run): Fatty acid biosynthesis
Organism: Sulfurospirillum deleyianum DSM 6946
26 reactions and 12 genes.
The model file names no subsystems; reactions are grouped by the subsystem or pathway that their identifiers have in BiGG, VMH, KEGG or MetaCyc, so a group may be only a fragment of its pathway.

1. Dodecanoyl acyl carrier protein malonyl CoA C acyltransferasedecarboxylating oxoacyl and enoyl reducing (rxn05324_c0), EC 1.3.1.9, 2.3.1.86
   NADH + 2 H+ + (2E)-Dodecenoyl-[acp] -> NAD + Dodecanoyl-ACP  (cytosol_0)
   Genes: fig|525898.7.peg.430

2. dodecanoyl acyl carrier protein malonyl acyl carrier protein C acyltransferase decarboxylating (rxn05345_c0), EC 2.3.1.179, 2.3.1.180, 2.3.1.41
   Dodecanoyl-ACP + Malonyl-acyl-carrierprotein- -> CO2 + 3-oxotetradecanoyl-acp + ACP  (cytosol_0)
   Genes: (fig|525898.7.peg.232) and ((fig|525898.7.peg.2133) or (fig|525898.7.peg.2147) or (fig|525898.7.peg.1857))

3. 3R 3 Hydroxytetradecanoyl acyl carrier protein NADP oxidoreductase (rxn05342_c0), EC 1.1.1.100, 2.3.1.85, 2.3.1.86
   NADP + HMA <-> NADPH + 3-oxotetradecanoyl-acp  (cytosol_0)
   Genes: (fig|525898.7.peg.2032) or (fig|525898.7.peg.2124) or (fig|525898.7.peg.1859) or (fig|525898.7.peg.1076)

4. Acyl carrier protein acetyltransferase (rxn05458_c0)
   CoA + H+ + hexadecanoyl-acp <-> Palmitoyl-CoA + ACP  (cytosol_0)
   Genes: fig|525898.7.peg.531

5. Malonyl CoA acyl carrier protein S malonyltransferase (rxn05465_c0), EC 2.3.1.39, 2.3.1.85, 2.3.1.86
   H+ + Malonyl-CoA + ACP <-> CoA + Malonyl-acyl-carrierprotein-  (cytosol_0)
   Genes: fig|525898.7.peg.531

6. butyryl acyl carrier protein malonyl acyl carrier protein C acyltransferase decarboxylating (rxn05346_c0), EC 2.3.1.179, 2.3.1.180, 2.3.1.41
   Butyryl-ACP + Malonyl-acyl-carrierprotein- -> CO2 + 3-Oxohexanoyl-[acp] + ACP  (cytosol_0)
   Genes: (fig|525898.7.peg.232) and ((fig|525898.7.peg.2133) or (fig|525898.7.peg.2147) or (fig|525898.7.peg.1857))

7. (3R)-3-Hydroxyhexanoyl-[acyl-carrier-protein]:NADP+ oxidoreductase (rxn05337_c0), EC 1.1.1.100, 2.3.1.85, 2.3.1.86
   NADP + D-3-Hydroxyhexanoyl-[acp] <-> NADPH + 3-Oxohexanoyl-[acp]  (cytosol_0)
   Genes: (fig|525898.7.peg.2032) or (fig|525898.7.peg.2124) or (fig|525898.7.peg.1076) or (fig|525898.7.peg.1859)

8. acetyl-CoA:[acyl-carrier-protein] S-acetyltransferase (rxn05349_c0), EC 2.3.1.179, 2.3.1.180, 2.3.1.38
   Acetyl-CoA + ACP <-> CoA + Acetyl-ACP  (cytosol_0)
   Genes: ((fig|525898.7.peg.2147) or (fig|525898.7.peg.2133) or (fig|525898.7.peg.1857)) and (fig|525898.7.peg.232)

9. Acyl acyl carrier protein malonyl acyl carrier protein C acyltransferase decarboxylating (rxn05347_c0), EC 2.3.1.179, 2.3.1.180, 2.3.1.41
   Malonyl-acyl-carrierprotein- + Acetyl-ACP -> CO2 + Acetoacetyl-ACP + ACP  (cytosol_0)
   Genes: (fig|525898.7.peg.232) and ((fig|525898.7.peg.2133) or (fig|525898.7.peg.2147) or (fig|525898.7.peg.1857))

10. (3R)-3-Hydroxybutanoyl-[acyl-carrier protein]:NADP+ oxidoreductase (rxn05339_c0), EC 1.1.1.100, 2.3.1.85, 2.3.1.86
   NADP + (R)-3-Hydroxybutanoyl-[acyl-carrier protein] <-> NADPH + Acetoacetyl-ACP  (cytosol_0)
   Genes: (fig|525898.7.peg.2124) or (fig|525898.7.peg.2032) or (fig|525898.7.peg.1859) or (fig|525898.7.peg.1076)

11. hexanoyl acyl carrier protein malonyl acyl carrier protein C acyltransferase decarboxylating (rxn05350_c0), EC 2.3.1.179, 2.3.1.180, 2.3.1.41
   H+ + Hexanoyl-ACP + Malonyl-acyl-carrierprotein- -> CO2 + 3-oxooctanoyl-acp + ACP  (cytosol_0)
   Genes: (fig|525898.7.peg.232) and ((fig|525898.7.peg.1857) or (fig|525898.7.peg.2133) or (fig|525898.7.peg.2147))

12. (3R)-3-Hydroxyoctanoyl-[acyl-carrier-protein]:NADP+ oxidoreductase (rxn05341_c0), EC 1.1.1.100, 2.3.1.85, 2.3.1.86
   NADP + (R)-3-Hydroxyoctanoyl-[acyl-carrier protein] <-> NADPH + H+ + 3-oxooctanoyl-acp  (cytosol_0)
   Genes: (fig|525898.7.peg.1859) or (fig|525898.7.peg.1076) or (fig|525898.7.peg.2032) or (fig|525898.7.peg.2124)

13. Decanoyl acyl carrier protein malonyl acyl carrier protein C acyltransferase decarboxylating (rxn05348_c0), EC 2.3.1.179, 2.3.1.180, 2.3.1.41
   Decanoyl-ACP + Malonyl-acyl-carrierprotein- -> CO2 + 3-oxododecanoyl-acp + ACP  (cytosol_0)
   Genes: (fig|525898.7.peg.232) and ((fig|525898.7.peg.2147) or (fig|525898.7.peg.2133) or (fig|525898.7.peg.1857))

14. (3R)-3-Hydroxydodecanoyl-[acyl-carrier-protein]:NADP+ oxidoreductase (rxn05340_c0), EC 1.1.1.100, 2.3.1.85, 2.3.1.86
   NADP + D-3-Hydroxydodecanoyl-[acp] <-> NADPH + 3-oxododecanoyl-acp  (cytosol_0)
   Genes: (fig|525898.7.peg.1076) or (fig|525898.7.peg.1859) or (fig|525898.7.peg.2124) or (fig|525898.7.peg.2032)

15. Tetradecanoyl acyl carrier protein malonyl acyl carrier protein C acyltransferase decarboxylating (rxn05344_c0), EC 2.3.1.179, 2.3.1.180, 2.3.1.41
   Myristoyl-ACP + Malonyl-acyl-carrierprotein- -> CO2 + 3-oxohexadecanoyl-acp + ACP  (cytosol_0)
   Genes: ((fig|525898.7.peg.2147) or (fig|525898.7.peg.2133) or (fig|525898.7.peg.1857)) and (fig|525898.7.peg.232)

16. (3R)-3-Hydroxypalmitoyl-[acyl-carrier-protein]:NADP+ oxidoreductase (rxn05336_c0), EC 1.1.1.100, 2.3.1.85, 2.3.1.86
   NADP + R-3-hydroxypalmitoyl-acyl-carrierprotein- <-> NADPH + 3-oxohexadecanoyl-acp  (cytosol_0)
   Genes: (fig|525898.7.peg.2032) or (fig|525898.7.peg.2124) or (fig|525898.7.peg.1076) or (fig|525898.7.peg.1859)

17. Octanoyl acyl carrier protein malonyl acyl carrier protein C acyltransferase decarboxylating (rxn05343_c0), EC 2.3.1.179, 2.3.1.180, 2.3.1.41
   Octanoyl-ACP + Malonyl-acyl-carrierprotein- -> CO2 + 3-oxodecanoyl-acp + ACP  (cytosol_0)
   Genes: (fig|525898.7.peg.232) and ((fig|525898.7.peg.1857) or (fig|525898.7.peg.2133) or (fig|525898.7.peg.2147))

18. (3R)-3-Hydroxydecanoyl-[acyl-carrier-protein]:NADP+ oxidoreductase (rxn05338_c0), EC 1.1.1.100, 2.3.1.85, 2.3.1.86
   NADP + (R)-3-Hydroxydecanoyl-[acyl-carrier protein] <-> NADPH + H+ + 3-oxodecanoyl-acp  (cytosol_0)
   Genes: (fig|525898.7.peg.2124) or (fig|525898.7.peg.2032) or (fig|525898.7.peg.1859) or (fig|525898.7.peg.1076)

19. Decanoyl acyl carrier protein malonyl CoA C acyltransferasedecarboxylating oxoacyl and enoyl reducing (rxn05327_c0), EC 1.3.1.9, 2.3.1.86
   NADH + 2 H+ + (2E)-Decenoyl-[acp] -> NAD + Decanoyl-ACP  (cytosol_0)
   Genes: fig|525898.7.peg.430

20. Butyryl acyl carrier protein malonyl CoA C acyltransferasedecarboxylating oxoacyl and enoyl reducing (rxn05322_c0), EC 1.3.1.9, 2.3.1.86
   NADH + 2 H+ + But-2-enoyl-[acyl-carrier protein] -> NAD + Butyryl-ACP  (cytosol_0)
   Genes: fig|525898.7.peg.430

21. rxn07579 (rxn07579_c0), EC 1.3.1.-, 1.3.1.9
   NADH + H+ + (2E)-Octadecenoyl-[acp] <-> NAD + Stearoyl-[acyl-carrier protein]  (cytosol_0)
   Genes: fig|525898.7.peg.430

22. Octanoyl acyl carrier protein malonyl CoA C acyltransferasedecarboxylating oxoacyl and enoyl reducing (rxn05325_c0), EC 1.3.1.9, 2.3.1.86
   NADH + H+ + (2E)-Octenoyl-[acp] -> NAD + Octanoyl-ACP  (cytosol_0)
   Genes: fig|525898.7.peg.430

23. Palmitate:CoA ligase (AMP-forming) (rxn00947_c0), EC 6.2.1.3
   ATP + CoA + Palmitate -> PPi + AMP + H+ + Palmitoyl-CoA  (cytosol_0)
   Genes: (fig|525898.7.peg.139) or (fig|525898.7.peg.1480)

24. Hexadecanoyl acyl carrier protein malonyl CoA C acyltransferasedecarboxylating oxoacyl and enoyl reducing (rxn05328_c0), EC 1.3.1.9, 2.3.1.86
   NADH + H+ + (2E)-Hexadecenoyl-[acp] -> NAD + hexadecanoyl-acp  (cytosol_0)
   Genes: fig|525898.7.peg.430

25. Tetradecanoyl acyl carrier protein malonyl CoA C acyltransferasedecarboxylating oxoacyl and enoyl reducing (rxn05323_c0), EC 1.3.1.9, 2.3.1.86
   NADH + 2 H+ + (2E)-Tetradecenoyl-[acp] -> NAD + Myristoyl-ACP  (cytosol_0)
   Genes: fig|525898.7.peg.430

26. Hexanoyl acyl carrier protein malonyl CoA C acyltransferasedecarboxylating oxoacyl and enoyl reducing (rxn05326_c0), EC 1.3.1.9, 2.3.1.86
   NADH + H+ + (2E)-Hexenoyl-[acp] -> NAD + Hexanoyl-ACP  (cytosol_0)
   Genes: fig|525898.7.peg.430

Genes: fig|525898.7.peg.232, fig|525898.7.peg.2133, fig|525898.7.peg.2147, fig|525898.7.peg.1857, fig|525898.7.peg.430, fig|525898.7.peg.531, fig|525898.7.peg.2032, fig|525898.7.peg.2124, fig|525898.7.peg.1076, fig|525898.7.peg.1859, fig|525898.7.peg.139, fig|525898.7.peg.1480